metaCyc (sthiele/pyasp): pyridoxal 5'-phosphate salvage I
Organism: an organism or community that the file does not name
5 reactions.
The model file names no subsystems; reactions are grouped by the subsystem or pathway that their identifiers have in BiGG, VMH, KEGG or MetaCyc, so a group may be only a fragment of its pathway.

1. ATP:pyridoxal 5'-phosphotransferase (PNKIN-RXN)
   ATP: C10H13N5O13P3 + pyridoxine: C8H11NO3 <=> 2 H+: H + ADP: C10H12N5O10P2 + pyridoxine-5'-phosphate: C8H10NO6P  (CCO-CYTOSOL)

2. ATP:pyridoxal 5'-phosphotransferase (PYRAMKIN-RXN)
   ATP: C10H13N5O13P3 + pyridoxamine: C8H13N2O2 <=> 2 H+: H + ADP: C10H12N5O10P2 + pyridoxamine 5'-phosphate: C8H12N2O5P  (CCO-CYTOSOL)

3. ATP:pyridoxal 5'-phosphotransferase (PYRIDOXKIN-RXN)
   ATP: C10H13N5O13P3 + pyridoxal: C8H9NO3 <=> 2 H+: H + ADP: C10H12N5O10P2 + pyridoxal 5'-phosphate: C8H8NO6P  (CCO-CYTOSOL)

4. Pyridoxamine-5'-phosphate:oxygen oxidoreductase (deaminating) (PMPOXI-RXN)
   oxygen: O2 + H2O: H2O + pyridoxamine 5'-phosphate: C8H12N2O5P <=> H+: H + ammonia: H3N + hydrogen peroxide: H2O2 + pyridoxal 5'-phosphate: C8H8NO6P  (CCO-CYTOSOL)

5. Pyridoxine 5-phosphate:oxygen oxidoreductase (deaminating) (PNPOXI-RXN)
   oxygen: O2 + pyridoxine-5'-phosphate: C8H10NO6P <=> hydrogen peroxide: H2O2 + pyridoxal 5'-phosphate: C8H8NO6P  (CCO-CYTOSOL)